AGORA2 Escherichia coli KTE230: Vitamin B2 metabolism
Organism: Escherichia coli KTE230
16 reactions and 22 genes.

- D-ribulose 5-phosphate(2-) -> 3,4-dihydroxy-2-butanone 4-phosphate + Formate + H+ in the cytosol. 3,4-Dihydroxy-2-butanone-4-phosphate synthase (EC 4.1.99.12), encoded by 1181776.3.3622_6.peg.
- 4-(1-D-Ribitylamino)-5-aminouracil + 3,4-dihydroxy-2-butanone 4-phosphate -> 6,7-Dimethyl-8-(1-D-ribityl)lumazine + 2 H2O + phosphate in the cytosol. riboflavin synthase (EC 2.5.1.9), encoded by 1181776.3.686_8.peg.
- 2 6,7-Dimethyl-8-(1-D-ribityl)lumazine -> 4-(1-D-Ribitylamino)-5-aminouracil + Riboflavin in the cytosol. riboflavin synthase (EC 2.5.1.9), encoded by 1181776.3.1929_10.peg.
- CTP + Riboflavin <-> CDP + FMN + H+ in the cytosol. CTP:riboflavin 5-phosphotransferase, encoded by WP_001296434.1.
- FMN + H2O -> phosphate + Riboflavin in the cytosol. Acid Phosphatase (FMN) (EC 3.1.3.2), encoded by WP_000114254.1.
- ATP + Riboflavin -> ADP + FMN + H+ in the cytosol. Riboflavin Kinase (EC 2.7.1.26), encoded by 1181776.3.273_19_17.peg.
- ATP + FMN + H+ -> FAD + Diphosphate in the cytosol. FMN Adenylyltransferase (EC 2.7.7.2), encoded by 1181776.3.273_19_17.peg.
- FMN + H+ + NADH -> Reduced FMN + NAD+ in the cytosol. FMN reductase (EC 1.5.1.29), encoded by A17Y_RS18045.
- 2,5-Diamino-6-(ribosylamino)-4-(3H)-pyrimidinone 5-phosphate + H2O + H+ -> 5-Amino-6-(5-phosphoribosylamino)uracil + Ammonium in the cytosol. diaminohydroxyphosphoribosylaminopryrimidine deaminase (25drapp) (EC 3.5.4.26), encoded by 1181776.3.685_2_5.peg.
- 5-Amino-6-(5-phosphoribosylamino)uracil + H+ + NADPH -> 5-Amino-6-(5-phosphoribitylamino)uracil + NADP+ in the cytosol. 5-amino-6-(5-phosphoribosylamino)uracil reductase (EC 1.1.1.193), encoded by 1181776.3.685_2_5.peg.
- 5-Amino-6-(5-phosphoribitylamino)uracil + H2O -> 4-(1-D-Ribitylamino)-5-aminouracil + phosphate in the cytosol. pyrimidine phosphatase (EC 3.1.3.-), encoded by WP_001298457.1.
- 4 Fe2+ + 4 H+ + O2 -> 4 Fe3+ + 2 H2O in the cytosol. Ferroxidase (EC 1.16.3.1), encoded by A17Y_RS18640.
- GTP + 3 H2O -> 2,5-Diamino-6-hydroxy-4-(5-phosphoribosylamino)-pyrimidine + Formate + 2 H+ + Diphosphate in the cytosol. GTP cyclohydrolase II (EC 3.5.4.25), encoded by 1181776.3.1620.peg.
- 2,5-Diamino-6-hydroxy-4-(5-phosphoribosylamino)-pyrimidine + H2O + H+ -> 5-Amino-6-(5-phosphoribosylamino)uracil + Ammonium in the cytosol. diaminohydroxyphosphoribosylaminopyrimidine deaminase (EC 3.5.4.26), encoded by (A17Y_RS20310 and A17Y_RS20310) or (A17Y_RS08150 or WP_000012245.1).
- ATP + GTP -> AMP + Guanosine 3-diphosphate 5-triphosphate + H+ in the cytosol. GTP diphosphokinase (EC 2.7.6.5), encoded by A17Y_RS08665 or A17Y_RS03440 or WP_000226815.1.
- H2O + NMN -> phosphate + N-Ribosylnicotinamide in the cytosol. 5-Nucleotidase (dTMP) (EC 3.1.3.35, 3.1.3.5, 3.1.3.89), encoded by (A17Y_RS01395 or A17Y_RS01400 or A17Y_RS19985 or A17Y_RS01385) or A17Y_RS00680.

Genes: WP_000114254.1, 1181776.3.685_2_5.peg, 1181776.3.3622_6.peg, A17Y_RS20310, A17Y_RS08150, WP_000012245.1, A17Y_RS18640, 1181776.3.273_19_17.peg, A17Y_RS18045, 1181776.3.1620.peg, A17Y_RS08665, A17Y_RS03440, WP_000226815.1, A17Y_RS01395, A17Y_RS01400, A17Y_RS19985, A17Y_RS01385, A17Y_RS00680, WP_001298457.1, WP_001296434.1, 1181776.3.686_8.peg, 1181776.3.1929_10.peg